# Cardiolipin Biosynthesis CL(18:2(9Z,12Z)/18:2(9Z,12Z)/22:6(4Z,7Z,10Z,13Z,16Z,19Z)/18:1(11Z)) (SMP0029445, PW030322)

Organism: Homo sapiens
Category: Metabolic

## Steps
1. NADH + Dihydroxyacetone phosphate + Hydrogen Ion => NAD + Glycerol 3-phosphate; catalysed by Glycerol-3-phosphate dehydrogenase [NAD(+)], cytoplasmic (GPD1)
2. Linoleoyl-CoA + Glycerol 3-phosphate => Coenzyme A + LPA(18:2(9Z,12Z)/0:0); catalysed by Glycerol-3-phosphate acyltransferase 1, mitochondrial (GPAM)
3. Linoleoyl-CoA + LPA(18:2(9Z,12Z)/0:0) => Coenzyme A + PA(18:2(9Z,12Z)/18:2(9Z,12Z)); catalysed by 1-acyl-sn-glycerol-3-phosphate acyltransferase epsilon (AGPAT5)
4. Cytidine triphosphate + PA(18:2(9Z,12Z)/18:2(9Z,12Z)) => CDP-DG(18:2(9Z,12Z)/18:2(9Z,12Z)) + Pyrophosphate; catalysed by Phosphatidate cytidylyltransferase 2 (CDS2); EC 2.7.7.41
5. CDP-DG(18:2(9Z,12Z)/18:2(9Z,12Z)) + Glycerol 3-phosphate => Cytidine monophosphate + PGP(18:2(9Z,12Z)/18:2(9Z,12Z)); catalysed by CDP-diacylglycerol--glycerol-3-phosphate 3-phosphatidyltransferase, mitochondrial (PGS1); EC 2.7.8.5
6. Water + PGP(18:2(9Z,12Z)/18:2(9Z,12Z)) => Phosphate + PG(18:2(9Z,12Z)/18:2(9Z,12Z)); catalysed by Phosphatidylglycerophosphatase and protein-tyrosine phosphatase 1 (PTPMT1)
7. CDP-DG(22:6(4Z,7Z,10Z,13Z,16Z,19Z)/18:1(11Z)) + PG(18:2(9Z,12Z)/18:2(9Z,12Z)) => Cytidine monophosphate + CL(18:2(9Z,12Z)/18:2(9Z,12Z)/22:6(4Z,7Z,10Z,13Z,16Z,19Z)/18:1(11Z)); catalysed by Cardiolipin synthase (CRLS1)

## Linked pathways
Glycolysis via Dihydroxyacetone phosphate

## Proteins
Phosphatidate cytidylyltransferase 2 (CDS2, O95674); Cardiolipin synthase (CRLS1, Q9UJA2); CDP-diacylglycerol--glycerol-3-phosphate 3-phosphatidyltransferase, mitochondrial (PGS1, Q32NB8); Glycerol-3-phosphate acyltransferase 1, mitochondrial (GPAM, Q9HCL2); Glycerol-3-phosphate dehydrogenase [NAD(+)], cytoplasmic (GPD1, P21695); Phosphatidylglycerophosphatase and protein-tyrosine phosphatase 1 (PTPMT1, Q8WUK0); 1-acyl-sn-glycerol-3-phosphate acyltransferase epsilon (AGPAT5, Q9NUQ2)

## Metabolites
CDP-DG(18:2(9Z,12Z)/18:2(9Z,12Z)); CDP-DG(22:6(4Z,7Z,10Z,13Z,16Z,19Z)/18:1(11Z)); CL(18:2(9Z,12Z)/18:2(9Z,12Z)/22:6(4Z,7Z,10Z,13Z,16Z,19Z)/18:1(11Z)); Coenzyme A; Cytidine monophosphate; Cytidine triphosphate; Dihydroxyacetone phosphate; Glycerol 3-phosphate; Hydrogen Ion; LPA(18:2(9Z,12Z)/0:0); Linoleoyl-CoA; NAD; NADH; PA(18:2(9Z,12Z)/18:2(9Z,12Z)); PG(18:2(9Z,12Z)/18:2(9Z,12Z)); PGP(18:2(9Z,12Z)/18:2(9Z,12Z)); Phosphate; Pyrophosphate; Water

## Description
Cardiolipin (CL) is an important component of the inner mitochondrial membrane where it constitutes about 20% of the total lipid composition. It is essential for the optimal function of numerous enzymes that are involved in mitochondrial energy metabolism. (Wikipedia) Cardiolipin biosynthesis occurs mainly in the mitochondria, but there also exists an alternative synthesis route for CDP-diacylglycerol that takes place in the endoplasmic reticulum. This second route may supplement this pathway. All membrane-localized enzymes are coloured dark green in the image. First, dihydroxyacetone phosphate (or glycerone phosphate) from glycolysis is used by the cytosolic enzyme glycerol-3-phosphate dehydrogenase [NAD(+)] to synthesize sn-glycerol 3-phosphate. Second, the mitochondrial outer membrane enzyme glycerol-3-phosphate acyltransferase esterifies an acyl-group to the sn-1 position of sn-glycerol 3-phosphate to form 1-acyl-sn-glycerol 3-phosphate (lysophosphatidic acid or LPA). Third, the enzyme 1-acyl-sn-glycerol-3-phosphate acyltransferase converts LPA into phosphatidic acid (PA or 1,2-diacyl-sn-glycerol 3-phosphate) by esterifying an acyl-group to the sn-2 position of the glycerol backbone. PA is then transferred to the inner mitochondrial membrane to continue cardiolipin synthesis. Fourth, magnesium-dependent phosphatidate cytidylyltransferase catalyzes the conversion of PA into CDP-diacylglycerol. Fifth, CDP-diacylglycerol--glycerol-3-phosphate 3-phosphatidyltransferase synthesizes phosphatidylglycerophosphate (PGP). Sixth, phosphatidylglycerophosphatase and protein-tyrosine phosphatase dephosphorylates PGP to form phosphatidylglycerol (PG). Last, cardiolipin synthase catalyzes the synthesis of cardiolipin by transferring a phosphatidyl group from a second CDP-diacylglycerol to PG. It requires a divalent metal cation cofactor.

## References
PMID 16678169, PMID 21173190, PMID 22409430, PMID 18238778, PMID 16460752, PMID 24549054, PMID 7772607, PMID 14702039, PMID 17974005